Styrene degradation in Oenococcus oeni (strain ATCC BAA-331 / PSU-1)
Subsystem of Path2Models BMID000000141022, a genome-scale metabolic model of Oenococcus oeni (strain ATCC BAA-331 / PSU-1). It holds 2 reactions and 5 genes.
The model assigns no subsystems; reactions are grouped by the KEGG pathway of their KEGG reaction, so a group may be only a fragment of its pathway. Arrows are two-way because the pipeline did not curate directions.

1. 2-phenylacetamide amidohydrolase (MNXR706_i), EC 3.5.1.4
   H(+) + H2O + 2-phenylacetamide <-> H(+) + NH4(+) + phenylacetate  (intracellular)
   Genes: OEOE_1486 or OEOE_1519

2. R05551 (MNXR55043_i), EC 3.5.1.4, 3.5.1.49
   H2O + acrylamide <-> acrylate + NH4(+)  (intracellular)
   Genes: OEOE_1486 or OEOE_1519 or MetaCyc_GHNL_368_MONOMER or MetaCyc_GHNL_547_MONOMER or MetaCyc_GHNL_1519_MONOMER